Cofactor and Prosthetic Group Metabolism in an organism or community that the file does not name
Subsystem of GCF_009876375.1 (pascalaldo/bigg_models_data), a genome-scale metabolic model of an organism or community that the file does not name. It holds 8 reactions and 14 genes.
The model file names no subsystems; reactions are grouped by the subsystem or pathway that their identifiers have in BiGG, VMH, KEGG or MetaCyc, so a group may be only a fragment of its pathway.

reaction | equation | compartment | EC | gene rule | PMID
GTPDPK_1: ATP:GTP 3'-diphosphotransferase | ATP + GTP => AMP + Guanosine 3'-diphosphate 5'-triphosphate + H+ | cytosol | 2.7.6.5 | CLOINNGCF_009876375_00350 | -
NADK_1: NAD kinase | ATP + NAD+ => ADP + NADP+ + H+ | cytosol | - | CLOINNGCF_009876375_12670 | -
PNP_1: Purine-nucleoside phosphorylase | Phosphate + N Ribosylnicotinamide <=> Nicotinamide + Alpha-D-Ribose 1-phosphate + H+ | cytosol | - | CLOINNGCF_009876375_03050 | -
SMIA1: Staphyloferrin A Mediated Iron Acquisition | Fe2+ + Staphyloferrin A <=> Iron bound extracellular staphyloferrin A | extracellular space | - | CLOINNGCF_009876375_09600 | -
SMIB1: Staphyloferrin B Mediated Iron Acquisition | Fe2+ + Staphyloferrin B <=> Iron bound extracellular staphyloferrin B | extracellular space | - | CLOINNGCF_009876375_09600 | -
THIORDXi: Hydrogen peroxide reductase (thioredoxin) | Hydrogen peroxide + Reduced thioredoxin => 2 H2O + Oxidized thioredoxin | cytosol | 1.11.1.15, 1.11.1.16 | CLOINNGCF_009876375_02410 or CLOINNGCF_009876375_03975 or CLOINNGCF_009876375_14980 or CLOINNGCF_009876375_16075 or CLOINNGCF_009876375_16590 or (CLOINNGCF_009876375_02410 and CLOINNGCF_009876375_14980) or (CLOINNGCF_009876375_09530 and CLOINNGCF_009876375_16590) or (CLOINNGCF_009876375_14980 and CLOINNGCF_009876375_16075) or (CLOINNGCF_009876375_14980 and CLOINNGCF_009876375_17690) or (CLOINNGCF_009876375_14980 and CLOINNGCF_009876375_19425) | -
THZPSN_1: Thiazole phosphate synthesis | ATP + L-Cysteine + 1-deoxy-D-xylulose 5-phosphate + L-Tyrosine => 4-Hydroxy-benzyl alcohol + 4-Methyl-5-(2-phosphoethyl)-thiazole + L-Alanine + AMP + CO2 + H2O + Diphosphate + H+ | cytosol | - | CLOINNGCF_009876375_09255 | -
TMDPK_1: Thiamine diphosphokinase | ATP + Thiamin => AMP + Thiamine diphosphate + H+ | cytosol | - | CLOINNGCF_009876375_10940 | -

Genes: CLOINNGCF_009876375_00350, CLOINNGCF_009876375_12670, CLOINNGCF_009876375_03050, CLOINNGCF_009876375_09600, CLOINNGCF_009876375_02410, CLOINNGCF_009876375_03975, CLOINNGCF_009876375_14980, CLOINNGCF_009876375_16075, CLOINNGCF_009876375_16590, CLOINNGCF_009876375_09530, CLOINNGCF_009876375_17690, CLOINNGCF_009876375_19425, CLOINNGCF_009876375_09255, CLOINNGCF_009876375_10940